One subsystem of KBase model GCF_000017245.1, a genome-scale metabolic model of Actinobacillus succinogenes 130Z: 13 reactions and 9 genes.
The model file names no subsystems; reactions are grouped by the subsystem or pathway that their identifiers have in BiGG, VMH, KEGG or MetaCyc, so a group may be only a fragment of its pathway.

reaction | equation | compartment | EC | gene rule | PMID
acetyl-CoA:L-serine O-acetyltransferase | Acetyl-CoA + L-Serine → CoA + O-Acetyl-L-serine | cytosol | 2.3.1.30 | ASUC_RS02005 | -
O3-acetyl-L-serine:hydrogen-sulfide 2-amino-2-carboxyethyltransferase | H2S + O-Acetyl-L-serine → Acetate + L-Cysteine | cytosol | 2.5.1.47, 2.5.1.65 | ASUC_RS10895 | -
O-Acetyl-L-homoserine succinate-lyase (adding cysteine) | L-Cysteine + O-Acetyl-L-homoserine ⇌ Acetate + H+ + Cystathionine | cytosol | 2.5.1.48 | ASUC_RS09560 | -
L-Cysteine hydrogen-sulfide-lyase (deaminating; pyruvate-forming) | H2O + L-Cysteine → NH3 + Pyruvate + H+ + H2S | cytosol | 4.1.99.1, 4.4.1.1, 4.4.1.28 | ASUC_RS05965 | -
O4-succinyl-L-homoserine:hydrogen sulfide S-(3-amino-3-carboxypropyl)transferase | H2S + O-Succinyl-L-homoserine → Succinate + Homocysteine | cytosol | 2.5.1.-, 2.5.1.48 | ASUC_RS08405 | -
S-Adenosyl-L-methionine:L-homocysteine S-methyltransferase | S-Adenosyl-L-methionine + Homocysteine → S-Adenosyl-homocysteine + L-Methionine + H+ | cytosol | 2.1.1.10 | ASUC_RS07375 | -
S-Adenosyl-L-homocysteine homocysteinylribohydrolase | H2O + S-Adenosyl-homocysteine ⇌ Adenine + S-Ribosylhomocysteine | cytosol | 3.2.2.9 | ASUC_RS07850 | -
Methylthioadenosine methylthioribohydrolase | H2O + 5-Methylthioadenosine ⇌ Adenine + 5-Methylthio-D-ribose | cytosol | 3.2.2.16, 3.2.2.9 | ASUC_RS07850 | -
ATP:L-methionine S-adenosyltransferase | H2O + ATP + L-Methionine → Phosphate + PPi + S-Adenosyl-L-methionine + H+ | cytosol | 2.5.1.6 | ASUC_RS04320 | -
O-acetyl-L-homoserine:hydrogen sulfide S-(3-amino-3-carboxypropyl)transferase | H2S + O-Acetyl-L-homoserine → Acetate + Homocysteine | cytosol | 2.5.1.49, 4.2.99.10 | ASUC_RS08405 | -
O-Succinyl-L-homoserine succinate-lyase (deaminating; 2-oxobutanoate-forming) | H2O + O-Succinyl-L-homoserine → NH3 + Succinate + H+ + 2-Oxobutyrate | cytosol | 2.5.1.48, 4.3.1.- | ASUC_RS09560 | -
Acetyl-CoA:L-homoserine O-acetyltransferase | Acetyl-CoA + L-Homoserine → CoA + O-Acetyl-L-homoserine | cytosol | 2.3.1.31 | ASUC_RS08960 | -
O-acetyl-L-homoserine acetate-lyase (L-homocysteine forming) | H2S2O3 + O-Acetyl-L-homoserine + trdrd → Acetate + H+ + Sulfite + Homocysteine + trdox | cytosol | - | ASUC_RS08405 | -

Genes: ASUC_RS02005, ASUC_RS07850, ASUC_RS07375, ASUC_RS10895, ASUC_RS08405, ASUC_RS05965, ASUC_RS04320, ASUC_RS09560, ASUC_RS08960

Subsystem: Cysteine and methionine metabolism